Folate biosynthesis in an organism or community that the file does not name
Subsystem of comModel (ruirnunes/MicrobialCommunity), a genome-scale metabolic model of an organism or community that the file does not name. It holds 24 reactions and 18 genes.
The model file names no subsystems; reactions are grouped by the subsystem or pathway that their identifiers have in BiGG, VMH, KEGG or MetaCyc, so a group may be only a fragment of its pathway.

reaction | equation | compartment | EC | gene rule | PMID
R01716__cytop_acaldus: Chorismate + L-Glutamine <=> 4-Amino-4-deoxychorismate + L-Glutamate | C00064_L-Glutamine + C00251_Chorismate <-> C11355_4-Amino-4-deoxychorismate + C00025_L-Glutamate | cytoplasmic | - | Atc_0080_acaldus or Atc_2254_acaldus | -
R02237__cytop_acaldus: ATP + Dihydropteroate + L-Glutamate => ADP + Orthophosphate + Dihydrofolate | C00921_Dihydropteroate + C00002_ATP + C00025_L-Glutamate -> C00008_ADP + C00009_Orthophosphate + C00415_Dihydrofolate | cytoplasmic | - | Atc_2169_acaldus or Atc_2169_acaldus | -
R05553__cytop_acaldus: 4-Amino-4-deoxychorismate => 4-Aminobenzoate + Pyruvate | C11355_4-Amino-4-deoxychorismate -> C00568_4-Aminobenzoate + C00022_Pyruvate | cytoplasmic | - | Atc_1019_acaldus | -
R03067__cytop_acaldus: 6-Hydroxymethyl-7,8-dihydropterin diphosphate + 4-Aminobenzoate => Diphosphate + Dihydropteroate | C04807_6-Hydroxymethyl-7,8-dihydropterin diphosphate + C00568_4-Aminobenzoate -> C00013_Diphosphate + C00921_Dihydropteroate | cytoplasmic | - | Atc_2533_acaldus | -
R03066__cytop_acaldus: 6-(Hydroxymethyl)-7,8-dihydropterin + 4-Aminobenzoate => Dihydropteroate + H2O | C00568_4-Aminobenzoate + C01300_6-(Hydroxymethyl)-7,8-dihydropterin -> C00921_Dihydropteroate + C00001 | cytoplasmic | - | Atc_2533_acaldus | -
R04620__cytop_acaldus: 7,8-Dihydroneopterin 3'-triphosphate + 3 H2O => 7,8-Dihydroneopterin + 3 Orthophosphate | 3 C00001 + C04895_7,8-Dihydroneopterin 3'-triphosphate -> 3 C00009_Orthophosphate + C04874_7,8-Dihydroneopterin | cytoplasmic | - | Atc_2185_acaldus | -
R03504__cytop_acaldus: 7,8-Dihydroneopterin => Glycolaldehyde + 6-(Hydroxymethyl)-7,8-dihydropterin | C04874_7,8-Dihydroneopterin -> C00266_Glycolaldehyde + C01300_6-(Hydroxymethyl)-7,8-dihydropterin | cytoplasmic | - | Atc_2776_acaldus | -
R03503__cytop_acaldus: ATP + 6-(Hydroxymethyl)-7,8-dihydropterin => AMP + 6-Hydroxymethyl-7,8-dihydropterin diphosphate | C00002_ATP + C01300_6-(Hydroxymethyl)-7,8-dihydropterin -> C00020_AMP + C04807_6-Hydroxymethyl-7,8-dihydropterin diphosphate | cytoplasmic | - | Atc_1511_acaldus | -
R00428__cytop_acaldus: GTP + H2O => Formamidopyrimidine nucleoside triphosphate | C00044_GTP + C00001 -> C05922_Formamidopyrimidine nucleoside triphosphate | cytoplasmic | - | Atc_2155_acaldus | -
R05046__cytop_acaldus: Formamidopyrimidine nucleoside triphosphate + H2O => 2,5-Diaminopyrimidine nucleoside triphosphate + Formate | C05922_Formamidopyrimidine nucleoside triphosphate + C00001 -> C05923_2,5-Diaminopyrimidine nucleoside triphosphate + C00058_Formate | cytoplasmic | - | Atc_2155_acaldus | -
R05048__cytop_acaldus: 2,5-Diaminopyrimidine nucleoside triphosphate => 2,5-Diamino-6-(5'-triphosphoryl-3',4'-trihydroxy-2'-oxopentyl)-amino-4-oxopyrimidine | C05923_2,5-Diaminopyrimidine nucleoside triphosphate -> C06148_2,5-Diamino-6-(5'-triphosphoryl-3',4'-trihydroxy-2'-oxopentyl)-amino-4-oxopyrimidine | cytoplasmic | - | Atc_2155_acaldus | -
R04639__cytop_acaldus: 2,5-Diamino-6-(5'-triphosphoryl-3',4'-trihydroxy-2'-oxopentyl)-amino-4-oxopyrimidine => 7,8-Dihydroneopterin 3'-triphosphate + H2O | C06148_2,5-Diamino-6-(5'-triphosphoryl-3',4'-trihydroxy-2'-oxopentyl)-amino-4-oxopyrimidine -> C00001 + C04895_7,8-Dihydroneopterin 3'-triphosphate | cytoplasmic | - | Atc_2155_acaldus | -
R01716__cytop_aferrooxidans: Chorismate + L-Glutamine <=> 4-Amino-4-deoxychorismate + L-Glutamate | C00064_L-Glutamine + C00251_Chorismate <-> C11355_4-Amino-4-deoxychorismate + C00025_L-Glutamate | cytoplasmic | - | Afer_1103_aferrooxidans | -
R02237__cytop_aferrooxidans: ATP + Dihydropteroate + L-Glutamate => ADP + Orthophosphate + Dihydrofolate | C00921_Dihydropteroate + C00002_ATP + C00025_L-Glutamate -> C00008_ADP + C00009_Orthophosphate + C00415_Dihydrofolate | cytoplasmic | - | Afer_0764_aferrooxidans or Afer_0764_aferrooxidans | -
R05553__cytop_aferrooxidans: 4-Amino-4-deoxychorismate => 4-Aminobenzoate + Pyruvate | C11355_4-Amino-4-deoxychorismate -> C00568_4-Aminobenzoate + C00022_Pyruvate | cytoplasmic | - | Afer_1537_aferrooxidans | -
R03067__cytop_aferrooxidans: 6-Hydroxymethyl-7,8-dihydropterin diphosphate + 4-Aminobenzoate => Diphosphate + Dihydropteroate | C04807_6-Hydroxymethyl-7,8-dihydropterin diphosphate + C00568_4-Aminobenzoate -> C00013_Diphosphate + C00921_Dihydropteroate | cytoplasmic | - | Afer_1304_aferrooxidans or Afer_1911_aferrooxidans | -
R03066__cytop_aferrooxidans: 6-(Hydroxymethyl)-7,8-dihydropterin + 4-Aminobenzoate => Dihydropteroate + H2O | C00568_4-Aminobenzoate + C01300_6-(Hydroxymethyl)-7,8-dihydropterin -> C00921_Dihydropteroate + C00001 | cytoplasmic | - | Afer_1911_aferrooxidans or Afer_1304_aferrooxidans | -
R04620__cytop_aferrooxidans: 7,8-Dihydroneopterin 3'-triphosphate + 3 H2O => 7,8-Dihydroneopterin + 3 Orthophosphate | 3 C00001 + C04895_7,8-Dihydroneopterin 3'-triphosphate -> 3 C00009_Orthophosphate + C04874_7,8-Dihydroneopterin | cytoplasmic | - | Afer_0524_aferrooxidans | -
R03504__cytop_aferrooxidans: 7,8-Dihydroneopterin => Glycolaldehyde + 6-(Hydroxymethyl)-7,8-dihydropterin | C04874_7,8-Dihydroneopterin -> C00266_Glycolaldehyde + C01300_6-(Hydroxymethyl)-7,8-dihydropterin | cytoplasmic | - | Afer_1910_aferrooxidans | -
R03503__cytop_aferrooxidans: ATP + 6-(Hydroxymethyl)-7,8-dihydropterin => AMP + 6-Hydroxymethyl-7,8-dihydropterin diphosphate | C00002_ATP + C01300_6-(Hydroxymethyl)-7,8-dihydropterin -> C00020_AMP + C04807_6-Hydroxymethyl-7,8-dihydropterin diphosphate | cytoplasmic | - | Afer_1909_aferrooxidans | -
R00428__cytop_aferrooxidans: GTP + H2O => Formamidopyrimidine nucleoside triphosphate | C00044_GTP + C00001 -> C05922_Formamidopyrimidine nucleoside triphosphate | cytoplasmic | - | Afer_1912_aferrooxidans | -
R05046__cytop_aferrooxidans: Formamidopyrimidine nucleoside triphosphate + H2O => 2,5-Diaminopyrimidine nucleoside triphosphate + Formate | C05922_Formamidopyrimidine nucleoside triphosphate + C00001 -> C05923_2,5-Diaminopyrimidine nucleoside triphosphate + C00058_Formate | cytoplasmic | - | Afer_1912_aferrooxidans | -
R05048__cytop_aferrooxidans: 2,5-Diaminopyrimidine nucleoside triphosphate => 2,5-Diamino-6-(5'-triphosphoryl-3',4'-trihydroxy-2'-oxopentyl)-amino-4-oxopyrimidine | C05923_2,5-Diaminopyrimidine nucleoside triphosphate -> C06148_2,5-Diamino-6-(5'-triphosphoryl-3',4'-trihydroxy-2'-oxopentyl)-amino-4-oxopyrimidine | cytoplasmic | - | Afer_1912_aferrooxidans | -
R04639__cytop_aferrooxidans: 2,5-Diamino-6-(5'-triphosphoryl-3',4'-trihydroxy-2'-oxopentyl)-amino-4-oxopyrimidine => 7,8-Dihydroneopterin 3'-triphosphate + H2O | C06148_2,5-Diamino-6-(5'-triphosphoryl-3',4'-trihydroxy-2'-oxopentyl)-amino-4-oxopyrimidine -> C00001 + C04895_7,8-Dihydroneopterin 3'-triphosphate | cytoplasmic | - | Afer_1912_aferrooxidans | -

Genes: Atc_1019_acaldus, Atc_2185_acaldus, Atc_2155_acaldus, Atc_2533_acaldus, Atc_2776_acaldus, Atc_2169_acaldus, Atc_1511_acaldus, Atc_0080_acaldus, Atc_2254_acaldus, Afer_1537_aferrooxidans, Afer_0524_aferrooxidans, Afer_1912_aferrooxidans, Afer_1304_aferrooxidans, Afer_1911_aferrooxidans, Afer_1910_aferrooxidans, Afer_0764_aferrooxidans, Afer_1909_aferrooxidans, Afer_1103_aferrooxidans